AGORA2 Salmonella enterica subsp enterica serovar Agona str 38 O 03: Pyrimidine catabolism
Organism: Salmonella enterica subsp enterica serovar Agona str 38 O 03
16 reactions and 21 genes.

- 2-Deoxy-5-hydroxymethylcytidine-5-diphosphate + ATP <-> 2-Deoxy-5-hydroxymethylcytidine-5-triphosphate + ADP in the cytosol. ATP:2-deoxy-5-hydroxymethylcytidine-5-diphosphate phosphotransferase, encoded by WP_000963846.1.
- cytosine + H2O + H+ -> Ammonium + uracil in the cytosol. Cytosine Deaminase (EC 3.5.4.1), encoded by WP_001180680.1 or SA38_RS12310.
- phosphate + Uridine <-> alpha-D-Ribose 1-phosphate + uracil in the cytosol. Pyrimidine-Nucleoside Phosphorylase (Uracil) (EC 2.4.2.2, 2.4.2.3), encoded by SA38_RS21510 or WP_001182428.1 or WP_000045169.1.
- dCTP + 2 H2O -> dUMP + Ammonium + Diphosphate in the cytosol. dCTP aminohydrolase (dUMP-forming), encoded by SA38_RS20270 or WP_000553527.1.
- dUMP + H2O -> Deoxyuridine + phosphate in the cytosol. 5-Nucleotidase (dUMP) (EC 3.1.3.5, 3.1.3.89), encoded by (SA38_RS23675 or SA38_RS22895 or SA38_RS19620) or SA38_RS07140.
- 5,6-dihydrouracil + H2O -> N-carbamoyl-beta-alaninate + H+ in the cytosol. Dihydropyrimidinase (5, 6-Dihydrouracil) (EC 3.5.2.2), encoded by SA38_RS25425.
- 5,6-dihydrothymine + H2O -> 3-Ureidoisobutyrate + H+ in the cytosol. Dihydropyrimidinase (Dihydrothymine) (EC 3.5.2.2), encoded by SA38_RS25425.
- dUTP + H2O -> dUMP + H+ + Diphosphate in the cytosol. DUTP Diphosphatase (EC 3.6.1.-, 3.6.1.23, 3.6.1.9), encoded by (WP_000976078.1 or SA38_RS25700) or (WP_001281933.1 or WP_001747665.1 or SA38_RS12915).
- 5-Methylcytosine + H2O + H+ -> Ammonium + Thymine in the cytosol. 5-Methylcytosine aminohydrolase (EC 3.5.4.1), encoded by WP_001180680.1 or SA38_RS12310.
- phosphate + Thymidine <-> 2-Deoxy-D-ribose 1-phosphate + Thymine in the cytosol. Thymidine Phosphorylase (EC 2.4.2.2, 2.4.2.4), encoded by SA38_RS23360 or WP_000477840.1.
- H2O + UMP -> phosphate + Uridine in the cytosol. 5-Nucleotidase (UMP) (EC 3.1.3.5), encoded by SA38_RS19620 or SA38_RS22895 or SA38_RS23675.
- dCMP + H2O -> Deoxycytidine + phosphate in the cytosol. 5-Nucleotidase (dCMP) (EC 3.1.3.5, 3.1.3.89), encoded by SA38_RS22895 or SA38_RS19620 or SA38_RS23675.
- Deoxycytidine + H2O + H+ -> Deoxyuridine + Ammonium in the cytosol. Deoxycytidine Deaminase (EC 3.5.4.5), encoded by (SA38_RS20270 or WP_000553527.1) or SA38_RS19850.
- CMP + H2O -> Cytidine + phosphate in the cytosol. 5-Nucleotidase (CMP) (EC 3.1.3.5, 3.1.3.91), encoded by SA38_RS22895 or SA38_RS19620 or SA38_RS23675.
- Cytidine + H2O + H+ -> Ammonium + Uridine in the cytosol. Cytidine Deaminase (EC 3.5.4.5), encoded by (SA38_RS20270 or WP_000553527.1) or SA38_RS19850.
- dTMP + H2O -> phosphate + Thymidine in the cytosol. 5-Nucleotidase (dTMP) (EC 3.1.3.35, 3.1.3.5, 3.1.3.89), encoded by SA38_RS23675 or SA38_RS22895 or SA38_RS19620.

Genes: WP_000963846.1, WP_001180680.1, SA38_RS12310, SA38_RS20270, WP_000553527.1, SA38_RS19850, SA38_RS25425, WP_000976078.1, SA38_RS25700, WP_001281933.1, WP_001747665.1, SA38_RS12915, SA38_RS23675, SA38_RS22895, SA38_RS19620, SA38_RS07140, SA38_RS21510, WP_001182428.1, WP_000045169.1, SA38_RS23360, WP_000477840.1